SRR9206455.asm1 (Gibbons-Lab/2021_microbiome_course_data): NAD Metabolism
Organism: an organism or community that the file does not name
7 reactions and 6 genes.
The model file names no subsystems; reactions are grouped by the subsystem or pathway that their identifiers have in BiGG, VMH, KEGG or MetaCyc, so a group may be only a fragment of its pathway.

reaction | equation | compartment | EC | gene rule | PMID
DNADDP: Deamino-NAD+ nucleotidohydrolase | Deamino-NAD+ + H2O -> AMP + 2 H+ + Nicotinate D-ribonucleotide | cytosol | 3.6.1.22, 3.6.1.9 | k141_34_3 | -
NT5C: 5'-nucleotidase | H2O + Nicotinate D-ribonucleotide -> Nicotinate D-ribonucleoside + Phosphate | cytosol | 3.1.3.-, 3.1.3.5 | k141_46_309 | -
NADS2: Nicotinate-mononucleotide adenylyltransferase | ATP + Deamino-NAD+ + L-Glutamine + H2O -> AMP + L-Glutamate + H+ + NAD+ + Diphosphate | cytosol | 6.3.5.1 | k141_15_44 or k141_26_3 | -
NMNHYD: Nicotinamide ribonucleotide phosphohydrolase | H2O + NMN -> Phosphate + N Ribosylnicotinamide | cytosol | 3.1.3.-, 3.1.3.5 | k141_46_309 | -
PNP: Purine nucleoside phosphorylase | Phosphate + N Ribosylnicotinamide <-> H+ + Nicotinamide + Alpha-D-Ribose 1-phosphate | cytosol | 2.4.2.1 | k141_30_61 or k141_58_203 | -
NMNS: NMN synthetase | H+ + Nicotinamide + 5-Phospho-alpha-D-ribose 1-diphosphate -> NMN + Diphosphate | cytosol | 2.4.2.12 | - | -
NP1: Nucleotide phosphatase | H+ + Nicotinate + Alpha-D-Ribose 1-phosphate -> Nicotinate D-ribonucleoside + Phosphate | cytosol | 2.4.2.1 | k141_30_61 | -

Genes: k141_34_3, k141_15_44, k141_26_3, k141_46_309, k141_30_61, k141_58_203